Fatty acid biosynthesis in an organism or community that the file does not name
Subsystem of Shewanella_SEED_model (YongNie-PKU/GSMM-models), a genome-scale metabolic model of an organism or community that the file does not name. It holds 14 reactions and 13 genes.
The model file names no subsystems; reactions are grouped by the subsystem or pathway that their identifiers have in BiGG, VMH, KEGG or MetaCyc, so a group may be only a fragment of its pathway.

reaction | equation | compartment | EC | gene rule | PMID
Acyl carrier protein acetyltransferase | CoA + H+ + hexadecanoyl-acp <-> Palmitoyl-CoA + ACP | cytosol_0 | - | AAN55802.1 | -
Malonyl CoA acyl carrier protein S malonyltransferase | H+ + Malonyl-CoA + ACP <-> CoA + Malonyl-acyl-carrierprotein- | cytosol_0 | 2.3.1.39, 2.3.1.85, 2.3.1.86 | AAN55802.1 | -
butyryl acyl carrier protein malonyl acyl carrier protein C acyltransferase decarboxylating | Butyryl-ACP + Malonyl-acyl-carrierprotein- -> CO2 + 3-Oxohexanoyl-[acp] + ACP | cytosol_0 | 2.3.1.179, 2.3.1.180, 2.3.1.41 | ((AAN55869.1 or AAN55803.1) and AAN55799.1) or AAN56080.2 | -
fatty-acyl-ACP hydrolase | H2O + Octanoyl-ACP <-> H+ + octanoate + ACP | cytosol_0 | 3.1.2.-, 3.1.2.14 | AAN55102.1 or AAN53076.1 | -
acetyl-CoA:[acyl-carrier-protein] S-acetyltransferase | Acetyl-CoA + ACP <-> CoA + Acetyl-ACP | cytosol_0 | 2.3.1.179, 2.3.1.180, 2.3.1.38 | (AAN55803.1 or AAN55869.1) and AAN55799.1 | -
Acyl acyl carrier protein malonyl acyl carrier protein C acyltransferase decarboxylating | Malonyl-acyl-carrierprotein- + Acetyl-ACP -> CO2 + Acetoacetyl-ACP + ACP | cytosol_0 | 2.3.1.179, 2.3.1.180, 2.3.1.41 | ((AAN55803.1 or AAN55869.1) and AAN55799.1) or AAN56080.2 | -
fatty-acyl-ACP hydrolase | H2O + Decanoyl-ACP <-> H+ + Decanoate + ACP | cytosol_0 | 3.1.2.-, 3.1.2.14 | AAN55102.1 or AAN53076.1 | -
hexanoyl acyl carrier protein malonyl acyl carrier protein C acyltransferase decarboxylating | H+ + Hexanoyl-ACP + Malonyl-acyl-carrierprotein- -> CO2 + 3-oxooctanoyl-acp + ACP | cytosol_0 | 2.3.1.179, 2.3.1.180, 2.3.1.41 | (AAN55799.1 and (AAN55803.1 or AAN55869.1)) or AAN56080.2 | -
Decanoyl acyl carrier protein malonyl acyl carrier protein C acyltransferase decarboxylating | Decanoyl-ACP + Malonyl-acyl-carrierprotein- -> CO2 + 3-oxododecanoyl-acp + ACP | cytosol_0 | 2.3.1.179, 2.3.1.180, 2.3.1.41 | (AAN55799.1 and (AAN55869.1 or AAN55803.1)) or AAN56080.2 | -
dodecanoyl acyl carrier protein malonyl acyl carrier protein C acyltransferase decarboxylating | Dodecanoyl-ACP + Malonyl-acyl-carrierprotein- -> CO2 + 3-oxotetradecanoyl-acp + ACP | cytosol_0 | 2.3.1.179, 2.3.1.180, 2.3.1.41 | ((AAN55869.1 or AAN55803.1) and AAN55799.1) or AAN56080.2 | -
3R 3 Hydroxytetradecanoyl acyl carrier protein NADP plus oxidoreductase | 3-oxotetradecanoyl-acp + NADPH -> HMA + NADP | cytosol_0 | 1.1.1.100, 2.3.1.85, 2.3.1.86 | unknown gene | -
Tetradecanoyl acyl carrier protein malonyl acyl carrier protein C acyltransferase decarboxylating | Myristoyl-ACP + Malonyl-acyl-carrierprotein- -> CO2 + 3-oxohexadecanoyl-acp + ACP | cytosol_0 | 2.3.1.179, 2.3.1.180, 2.3.1.41 | ((AAN55803.1 or AAN55869.1) and AAN55799.1) or AAN56080.2 | -
Octanoyl acyl carrier protein malonyl acyl carrier protein C acyltransferase decarboxylating | Octanoyl-ACP + Malonyl-acyl-carrierprotein- -> CO2 + 3-oxodecanoyl-acp + ACP | cytosol_0 | 2.3.1.179, 2.3.1.180, 2.3.1.41 | (AAN55799.1 and (AAN55869.1 or AAN55803.1)) or AAN56080.2 | -
Palmitate:CoA ligase (AMP-forming) | ATP + CoA + Palmitate -> PPi + AMP + H+ + Palmitoyl-CoA | cytosol_0 | 6.2.1.3 | (AAN53162.2 or AAN56649.1 or AAN55611.1 or AAN53440.1 or AAN55022.1) or AFV73537.1 | -

Genes: AAN55869.1, AAN55803.1, AAN55799.1, AAN56080.2, AAN55802.1, AAN55102.1, AAN53076.1, AAN53162.2, AAN56649.1, AAN55611.1, AAN53440.1, AAN55022.1, AFV73537.1